Result_P_putida_iJP962 (ankueken/SCC): Exchange and demand reactions
Organism: an organism or community that the file does not name
95 reactions.

Boundary reactions, no compartment, leaves the system: L-Histidine[e]; Molybdate[e]; L-Alanine[e]; (R,R)-Butane-2,3-diol[e]; Fumarate[e]; L-Phenylalanine[e]; 2-Oxoglutarate[e]; D-Glucarate[e]; Succinate[e]; 5'-Deoxyadenosine[e]; Thiamin[e]; Cobalt[e]; L-Lysine[e]; Putrescine[e]; D-Gluconic acid[e]; L-Serine[e]; Citrate[e]; Nitrite[e]; Xanthine[e]; Betaine[e]; Choline[e]; D-Alanine[e]; Magnesium[e]; L-Cysteine[e]; L-Arginine[e]; Glycerol[e]; Urea[e]; Pyruvate[e]; L-Isoleucine[e]; Nitrogen[e]; Nickel[e]; Pseudomonas LPS core precursor 9 + KDO2-lipidA[e]; Thiosulfate[e]; Zinc[e]; Spermidine[e]; L-Methionine[e]; Sodium[e]; (R)-Malate[e]; Allantoin[e]; L-Leucine[e]; L-Asparagine[e]; Cadmium[e]; Glutarate[e]; Copper[e]; Glycolaldehyde[e]; 2-Dehydro-D-gluconate[e]; 4-Hydroxybenzoate[e]; L-Ornithine[e]; CO2[e]; 4-Aminobutanoate[e]; beta-Alanine[e]; D-Glutamate[e]; D-Ribose[e]; Cytosine[e]; Phosphonate[e]; Nitrate[e]; D-Galactonate[e]; Acetylated Alginate[e]; Pseudomonas Common O Polysaccharide[e]; Uracil[e]; Fe3+[e]; peptide[e]; (S)-Malate[e]; Acetate[e]; Pseudomonas putida LPS - common antigen[e]; L-Tyrosine[e]; L-Carnitine[e]; proline betaine[e]; D-Fructose[e]; L-Glutamine[e]; Manganese[e]; Myristic acid[e]; 1,5-Gluconolactone[e]; L-Threonine[e]; L-Proline[e]; L-Aspartate[e]; Benzoate[e]; Ethanol[e]; Potassium[e]; (S)-Lactate[e]; gamma-butyrobetaine[e]; Glycine[e]; L-Glutamate[e]; L-Tryptophan[e]; Taurine[e]; L-Valine[e].
Boundary reactions, no compartment, both ways: Orthophosphate[e]; Biomass[e]; H2O[e]; NH4+[e]; D-Glucose[e]; Sulfate[e]; Iron[e]; H+[e]; Oxygen[e].